# Biosynthesis of cofactors - Acinetobacter calcoaceticus (part 1 of 2)
KEGG pathway acal01240
Organism: Acinetobacter calcoaceticus (Prokaryotes > Bacteria > other Gammaproteobacteria > Acinetobacter)
Projected from a reference pathway through KEGG orthologs, so not all of it need apply to this organism.
Class: Pathway map

Heme biosynthesis, plants and bacteria, glutamate => heme (module M00121, complete in this genome)
Step 1: L-Glutamate => L-Glutamyl-tRNA(Glu). tRNA(Glu) + L-Glutamate + ATP <=> L-Glutamyl-tRNA(Glu) + Diphosphate + AMP (R05578, EC 6.1.1.17). Catalysed by glutamyl-tRNA synthetase: BUM88_18030.
Step 2: L-Glutamyl-tRNA(Glu) => (S)-4-Amino-5-oxopentanoate. L-Glutamyl-tRNA(Glu) + NADPH + H+ <=> (S)-4-Amino-5-oxopentanoate + tRNA(Glu) + NADP+ (R04109, EC 1.2.1.70). Catalysed by glutamyl-tRNA reductase: BUM88_03980.
Step 3: (S)-4-Amino-5-oxopentanoate => 5-Aminolevulinate. 5-Aminolevulinate <=> (S)-4-Amino-5-oxopentanoate (R02272, EC 5.4.3.8). Catalysed by glutamate-1-semialdehyde 2,1-aminomutase: BUM88_13825, BUM88_14490.
Step 4: 5-Aminolevulinate => Porphobilinogen. 2 5-Aminolevulinate <=> Porphobilinogen + 2 H2O (R00036, EC 4.2.1.24). Catalysed by porphobilinogen synthase: BUM88_04290.
Step 5: Porphobilinogen => Hydroxymethylbilane. 4 Porphobilinogen + H2O <=> Hydroxymethylbilane + 4 Ammonia (R00084, EC 2.5.1.61). Catalysed by hydroxymethylbilane synthase: BUM88_01220.
Step 6: Hydroxymethylbilane => Uroporphyrinogen III. Hydroxymethylbilane <=> Uroporphyrinogen III + H2O (R03165, EC 4.2.1.75). Catalysed by uroporphyrinogen-III synthase: BUM88_01225.
Step 7: Uroporphyrinogen III => Coproporphyrinogen III. Uroporphyrinogen III <=> Coproporphyrinogen III + 4 CO2 (R03197, EC 4.1.1.37). Catalysed by uroporphyrinogen decarboxylase: BUM88_13510, BUM88_14175.
Step 8: Coproporphyrinogen III => Protoporphyrinogen IX. Coproporphyrinogen III + Oxygen <=> Protoporphyrinogen IX + 2 CO2 + 2 H2O (R03220, EC 1.3.3.3). Catalysed by coproporphyrinogen III oxidase: BUM88_17525.
Step 9: Protoporphyrinogen IX => Protoporphyrin. Protoporphyrinogen IX + 3 Acceptor <=> Protoporphyrin + 3 Reduced acceptor (R12605, EC 1.3.99.-). Catalysed by protoporphyrinogen IX oxidase: BUM88_04060.
Step 10: Protoporphyrin => Heme. Protoporphyrin + Fe2+ <=> Heme + 2 H+ (R00310, EC 4.98.1.1). Catalysed by protoporphyrin/coproporphyrin ferrochelatase: BUM88_01845.

Pimeloyl-ACP biosynthesis, BioC-BioH pathway, malonyl-ACP => pimeloyl-ACP (module M00572, complete in this genome)
Step 1: Malonyl-[acyl-carrier protein] => Malonyl-[acp] methyl ester. S-Adenosyl-L-methionine + Malonyl-[acyl-carrier protein] <=> S-Adenosyl-L-homocysteine + Malonyl-[acp] methyl ester (R09543, EC 2.1.1.197). Catalysed by malonyl-CoA O-methyltransferase: BUM88_03840.
Step 2: Malonyl-[acp] methyl ester => 3-Ketoglutaryl-[acp] methyl ester. Malonyl-[acp] methyl ester + Malonyl-[acyl-carrier protein] <=> 3-Ketoglutaryl-[acp] methyl ester + CO2 + Acyl-carrier protein (R10115, EC 2.3.1.179, 2.3.1.41). Catalysed by 3-oxoacyl-[acyl-carrier-protein] synthase I: BUM88_02570, BUM88_04065; 3-oxoacyl-[acyl-carrier-protein] synthase II: BUM88_02585.
Step 3: 3-Ketoglutaryl-[acp] methyl ester => 3-Hydroxyglutaryl-[acp] methyl ester. 3-Ketoglutaryl-[acp] methyl ester + NADPH + H+ <=> 3-Hydroxyglutaryl-[acp] methyl ester + NADP+ (R10116, EC 1.1.1.100). Catalysed by 3-oxoacyl-[acyl-carrier protein] reductase: BUM88_02580, BUM88_03890, BUM88_07000, BUM88_09885, BUM88_10680, BUM88_11685.
Step 4: 3-Hydroxyglutaryl-[acp] methyl ester => Enoylglutaryl-[acp] methyl ester. 3-Hydroxyglutaryl-[acp] methyl ester <=> Enoylglutaryl-[acp] methyl ester + H2O (R10117, EC 4.2.1.59). Catalysed by 3-hydroxyacyl-[acyl-carrier-protein] dehydratase: BUM88_11260.
Step 5: Enoylglutaryl-[acp] methyl ester => Glutaryl-[acp] methyl ester. Enoylglutaryl-[acp] methyl ester + NADPH + H+ <=> Glutaryl-[acp] methyl ester + NADP+ (R10118, EC 1.3.1.10). Catalysed by enoyl-[acyl-carrier protein] reductase I: BUM88_02630.
Step 6: Glutaryl-[acp] methyl ester => 3-Ketopimeloyl-[acp] methyl ester. Glutaryl-[acp] methyl ester + Malonyl-[acyl-carrier protein] <=> 3-Ketopimeloyl-[acp] methyl ester + CO2 + Acyl-carrier protein (R10119, EC 2.3.1.179, 2.3.1.41). Catalysed by 3-oxoacyl-[acyl-carrier-protein] synthase I: BUM88_02570, BUM88_04065; 3-oxoacyl-[acyl-carrier-protein] synthase II: BUM88_02585.
Step 7: 3-Ketopimeloyl-[acp] methyl ester => 3-Hydroxypimeloyl-[acp] methyl ester. 3-Ketopimeloyl-[acp] methyl ester + NADPH + H+ <=> 3-Hydroxypimeloyl-[acp] methyl ester + NADP+ (R10120, EC 1.1.1.100). Catalysed by 3-oxoacyl-[acyl-carrier protein] reductase: BUM88_02580, BUM88_03890, BUM88_07000, BUM88_09885, BUM88_10680, BUM88_11685.
Step 8: 3-Hydroxypimeloyl-[acp] methyl ester => Enoylpimeloyl-[acp] methyl ester. 3-Hydroxypimeloyl-[acp] methyl ester <=> Enoylpimeloyl-[acp] methyl ester + H2O (R10121, EC 4.2.1.59). Catalysed by 3-hydroxyacyl-[acyl-carrier-protein] dehydratase: BUM88_11260.
Step 9: Enoylpimeloyl-[acp] methyl ester => Pimeloyl-[acyl-carrier protein] methyl ester. Enoylpimeloyl-[acp] methyl ester + NADPH + H+ <=> Pimeloyl-[acyl-carrier protein] methyl ester + NADP+ (R10122, EC 1.3.1.10). Catalysed by enoyl-[acyl-carrier protein] reductase I: BUM88_02630.
Step 10: Pimeloyl-[acyl-carrier protein] methyl ester => Pimeloyl-[acyl-carrier protein]. Pimeloyl-[acyl-carrier protein] methyl ester + H2O <=> Pimeloyl-[acyl-carrier protein] + Methanol (R09725, EC 3.1.1.85). Catalysed by pimeloyl-[acyl-carrier protein] methyl ester esterase: BUM88_03825.

Siroheme biosynthesis, glutamyl-tRNA => siroheme (module M00846, complete in this genome)
Step 1: L-Glutamyl-tRNA(Glu) => (S)-4-Amino-5-oxopentanoate. Reaction R04109 (BUM88_03980), as in step 2 of module M00121.
Step 2: (S)-4-Amino-5-oxopentanoate => 5-Aminolevulinate. Reaction R02272 (BUM88_13825, BUM88_14490), as in step 3 of module M00121.
Step 3: 5-Aminolevulinate => Porphobilinogen. Reaction R00036 (BUM88_04290), as in step 4 of module M00121.
Step 4: Porphobilinogen => Hydroxymethylbilane. Reaction R00084 (BUM88_01220), as in step 5 of module M00121.
Step 5: Hydroxymethylbilane => Uroporphyrinogen III. Reaction R03165 (BUM88_01225), as in step 6 of module M00121.
Step 6: Uroporphyrinogen III => Precorrin 2. 2 S-Adenosyl-L-methionine + Uroporphyrinogen III <=> 2 S-Adenosyl-L-homocysteine + Precorrin 2 (R03194, EC 2.1.1.107). Catalysed by uroporphyrin-III C-methyltransferase / precorrin-2 dehydrogenase / sirohydrochlorin ferrochelatase: BUM88_15705.
Step 7: Precorrin 2 => Sirohydrochlorin. Precorrin 2 + NAD+ <=> Sirohydrochlorin + NADH + H+ (R03947, EC 1.3.1.76). Catalysed by uroporphyrin-III C-methyltransferase / precorrin-2 dehydrogenase / sirohydrochlorin ferrochelatase: BUM88_15705.
Step 8: Sirohydrochlorin => Siroheme. Siroheme + 2 H+ <=> Fe2+ + Sirohydrochlorin (R02864, EC 4.99.1.4). Catalysed by uroporphyrin-III C-methyltransferase / precorrin-2 dehydrogenase / sirohydrochlorin ferrochelatase: BUM88_15705.

Tetrahydrofolate biosynthesis, GTP => THF (module M00126, complete in this genome)
Step 1: GTP => Formamidopyrimidine nucleoside triphosphate. GTP + H2O <=> Formamidopyrimidine nucleoside triphosphate (R00428, EC 3.5.4.16). Catalysed by GTP cyclohydrolase IA: BUM88_13485, BUM88_14150.
Step 2: Formamidopyrimidine nucleoside triphosphate => 2,5-Diaminopyrimidine nucleoside triphosphate. Formamidopyrimidine nucleoside triphosphate + H2O <=> 2,5-Diaminopyrimidine nucleoside triphosphate + Formate (R05046, EC 3.5.4.16). Catalysed by GTP cyclohydrolase IA: BUM88_13485, BUM88_14150.
Step 3: 2,5-Diaminopyrimidine nucleoside triphosphate <=> 2,5-Diamino-6-(5'-triphosphoryl-3',4'-trihydroxy-2'-oxopentyl)-amino-4-oxopyrimidine (R05048, EC 3.5.4.16). Catalysed by GTP cyclohydrolase IA: BUM88_13485, BUM88_14150.
Step 4: 2,5-Diamino-6-(5'-triphosphoryl-3',4'-trihydroxy-2'-oxopentyl)-amino-4-oxopyrimidine => 7,8-Dihydroneopterin 3'-triphosphate. 7,8-Dihydroneopterin 3'-triphosphate + H2O <=> 2,5-Diamino-6-(5'-triphosphoryl-3',4'-trihydroxy-2'-oxopentyl)-amino-4-oxopyrimidine (R04639, EC 3.5.4.16). Catalysed by GTP cyclohydrolase IA: BUM88_13485, BUM88_14150.
Step 5: 7,8-Dihydroneopterin 3'-triphosphate => Dihydroneopterin phosphate. Reaction R04638. No gene is listed for this step.
Step 6: Dihydroneopterin phosphate => 7,8-Dihydroneopterin. Reaction R04621. No gene is listed for this step.
  Alternative to steps 5-6: 7,8-Dihydroneopterin 3'-triphosphate => 7,8-Dihydroneopterin. 7,8-Dihydroneopterin 3'-triphosphate + 3 H2O <=> 7,8-Dihydroneopterin + 3 Orthophosphate (R04620, EC 3.1.3.1). Catalysed by alkaline phosphatase D: BUM88_15425.
Step 7: 7,8-Dihydroneopterin => 6-(Hydroxymethyl)-7,8-dihydropterin. 7,8-Dihydroneopterin <=> Glycolaldehyde + 6-(Hydroxymethyl)-7,8-dihydropterin (R03504, EC 4.1.2.25). Catalysed by 7,8-dihydroneopterin aldolase/epimerase/oxygenase: BUM88_12195.
Step 8: 6-(Hydroxymethyl)-7,8-dihydropterin => 6-Hydroxymethyl-7,8-dihydropterin diphosphate. ATP + 6-(Hydroxymethyl)-7,8-dihydropterin <=> AMP + 6-Hydroxymethyl-7,8-dihydropterin diphosphate (R03503, EC 2.7.6.3). Catalysed by 2-amino-4-hydroxy-6-hydroxymethyldihydropteridine diphosphokinase: BUM88_02865, BUM88_12190.
Step 9: From the product of step 7: 6-(Hydroxymethyl)-7,8-dihydropterin => Dihydropteroate. 6-(Hydroxymethyl)-7,8-dihydropterin + 4-Aminobenzoate <=> Dihydropteroate + H2O (R03066, EC 2.5.1.15). Catalysed by dihydropteroate synthase: BUM88_15445.
Step 10: From the product of step 8: 6-Hydroxymethyl-7,8-dihydropterin diphosphate => Dihydropteroate. 6-Hydroxymethyl-7,8-dihydropterin diphosphate + 4-Aminobenzoate <=> Diphosphate + Dihydropteroate (R03067, EC 2.5.1.15). Catalysed by dihydropteroate synthase: BUM88_15445.
Step 11: Dihydropteroate => Dihydrofolate. ATP + Dihydropteroate + L-Glutamate <=> ADP + Orthophosphate + Dihydrofolate (R02237, EC 6.3.2.12, 6.3.2.17). Catalysed by dihydrofolate synthase / folylpolyglutamate synthase: BUM88_16490.
Step 12: Dihydrofolate <=> Tetrahydrofolate. Tetrahydrofolate + NAD+ <=> Dihydrofolate + NADH + H+ (R00936, EC 1.5.1.3). Catalysed by dihydrofolate reductase: BUM88_02250. Alternatively: Tetrahydrofolate + NADP+ <=> Dihydrofolate + NADPH + H+ (R00939, EC 1.5.1.3). Catalysed by dihydrofolate reductase: BUM88_02250.

Pyrimidine ribonucleotide biosynthesis, UMP => UDP/UTP,CDP/CTP (module M00052, complete in this genome)
Step 1: UMP <=> UDP. ATP + UMP <=> ADP + UDP (R00158, EC 2.7.4.22). Catalysed by uridylate kinase: BUM88_11305.
Step 2: UDP <=> UTP. ATP + UDP <=> ADP + UTP (R00156, EC 2.7.4.6). Catalysed by nucleoside-diphosphate kinase: BUM88_02455.
Step 3: UTP => CTP. ATP + UTP + Ammonia <=> ADP + Orthophosphate + CTP (R00571, EC 6.3.4.2). Catalysed by CTP synthase: pyrG (BUM88_10885). Alternatively: ATP + UTP + L-Glutamine + H2O <=> ADP + Orthophosphate + CTP + L-Glutamate (R00573, EC 6.3.4.2). Catalysed by CTP synthase: pyrG.
Step 4: CTP <=> CDP. ATP + CDP <=> ADP + CTP (R00570, EC 2.7.4.6). Catalysed by nucleoside-diphosphate kinase: BUM88_02455.

Coenzyme A biosynthesis, pantothenate => CoA (module M00120, complete in this genome)
Step 1: Pantothenate => D-4'-Phosphopantothenate. ATP + Pantothenate <=> ADP + D-4'-Phosphopantothenate (R03018, EC 2.7.1.33). Catalysed by type III pantothenate kinase: BUM88_03770.
Step 2: D-4'-Phosphopantothenate => (R)-4'-Phosphopantothenoyl-L-cysteine. CTP + D-4'-Phosphopantothenate + L-Cysteine <=> CMP + Diphosphate + (R)-4'-Phosphopantothenoyl-L-cysteine (R04231, EC 6.3.2.5). Catalysed by phosphopantothenoylcysteine decarboxylase / phosphopantothenate---cysteine ligase: BUM88_16770.
Step 3: (R)-4'-Phosphopantothenoyl-L-cysteine => Pantetheine 4'-phosphate. (R)-4'-Phosphopantothenoyl-L-cysteine <=> Pantetheine 4'-phosphate + CO2 (R03269, EC 4.1.1.36). Catalysed by phosphopantothenoylcysteine decarboxylase / phosphopantothenate---cysteine ligase: BUM88_16770.
Step 4: Pantetheine 4'-phosphate => Dephospho-CoA. ATP + Pantetheine 4'-phosphate <=> Diphosphate + Dephospho-CoA (R03035, EC 2.7.7.3). Catalysed by pantetheine-phosphate adenylyltransferase: BUM88_04015.
Step 5: Dephospho-CoA => CoA. ATP + Dephospho-CoA <=> ADP + CoA (R00130, EC 2.7.1.24). Catalysed by dephospho-CoA kinase: BUM88_01560.

Biotin biosynthesis, pimeloyl-ACP/CoA => biotin (module M00123, complete in this genome)
Step 1: Pimeloyl-[acyl-carrier protein] => 8-Amino-7-oxononanoate. Pimeloyl-[acyl-carrier protein] + L-Alanine <=> 8-Amino-7-oxononanoate + Acyl-carrier protein + CO2 (R10124, EC 2.3.1.47). Catalysed by 8-amino-7-oxononanoate synthase: BUM88_03835.
Step 2: New starting compound: Pimeloyl-CoA => 8-Amino-7-oxononanoate. Pimeloyl-CoA + L-Alanine <=> 8-Amino-7-oxononanoate + CoA + CO2 (R03210, EC 2.3.1.47). Catalysed by 8-amino-7-oxononanoate synthase: BUM88_03835.
Step 3: 8-Amino-7-oxononanoate => 7,8-Diaminononanoate. S-Adenosyl-L-methionine + 8-Amino-7-oxononanoate <=> S-Adenosyl-4-methylthio-2-oxobutanoate + 7,8-Diaminononanoate (R03231, EC 2.6.1.62). Catalysed by adenosylmethionine---8-amino-7-oxononanoate aminotransferase: BUM88_03830.
Step 4: 7,8-Diaminononanoate => Dethiobiotin. ATP + 7,8-Diaminononanoate + CO2 <=> ADP + Orthophosphate + Dethiobiotin (R03182, EC 6.3.3.3). Catalysed by dethiobiotin synthetase: BUM88_03845.
Step 5: Dethiobiotin => Biotin. Dethiobiotin + Sulfur donor + 2 S-Adenosyl-L-methionine + 2 e- + 2 H+ <=> Biotin + 2 L-Methionine + 2 5'-Deoxyadenosine (R01078, EC 2.8.1.6). Catalysed by biotin synthase: BUM88_08350.

Adenine ribonucleotide biosynthesis, IMP => ADP,ATP (module M00049, complete in this genome)
Step 1: IMP => N6-(1,2-Dicarboxyethyl)-AMP. GTP + IMP + L-Aspartate <=> GDP + Orthophosphate + N6-(1,2-Dicarboxyethyl)-AMP (R01135, EC 6.3.4.4). Catalysed by adenylosuccinate synthase: BUM88_05605.
Step 2: N6-(1,2-Dicarboxyethyl)-AMP => AMP. N6-(1,2-Dicarboxyethyl)-AMP <=> Fumarate + AMP (R01083, EC 4.3.2.2). Catalysed by adenylosuccinate lyase: BUM88_13705, BUM88_14370.
Step 3: AMP => ADP. ATP + AMP <=> 2 ADP (R00127, EC 2.7.4.3). Catalysed by adenylate kinase: BUM88_04950.
Step 4: ADP => ATP. ATP + NDP <=> ADP + Nucleoside triphosphate (R00331, EC 2.7.4.6). Catalysed by nucleoside-diphosphate kinase: BUM88_02455.

Lipoic acid biosynthesis, plants and bacteria, octanoyl-ACP => dihydrolipoyl-E2/H (module M00881, complete in this genome)
Step 1: Octanoyl-[acp] => [Lipoyl-carrier protein E2]-N6-octanoyl-L-lysine. Octanoyl-[acp] + Lipoyl-carrier protein E2 <=> [Lipoyl-carrier protein E2]-N6-octanoyl-L-lysine + Acyl-carrier protein (R12427, EC 2.3.1.181). Catalysed by lipoyl(octanoyl) transferase: BUM88_15650.
Step 2: [Lipoyl-carrier protein E2]-N6-octanoyl-L-lysine => Enzyme N6-(dihydrolipoyl)lysine. [Lipoyl-carrier protein E2]-N6-octanoyl-L-lysine + [Fe-S] cluster scaffold protein carrying a [4Fe-4S]2+ cluster + 2 S-Adenosyl-L-methionine + 2 Reduced [2Fe-2S] ferredoxin + 8 H+ <=> Enzyme N6-(dihydrolipoyl)lysine + [Fe-S] cluster scaffold protein + 2 Hydrogen sulfide + 4 Fe2+ + 2 L-Methionine + 2 5'-Deoxyadenosine + 2 Oxidized [2Fe-2S] ferredoxin (R12423, EC 2.8.1.8). Catalysed by lipoyl synthase: BUM88_09155, BUM88_13335.
Step 3: From the substrate of step 1: Octanoyl-[acp] => [Glycine cleavage system H]-N6-octanoyl-L-lysine. Octanoyl-[acp] + Glycine cleavage system H <=> [Glycine cleavage system H]-N6-octanoyl-L-lysine + Acyl-carrier protein (R12428, EC 2.3.1.181). Catalysed by lipoyl(octanoyl) transferase: BUM88_15650.
Step 4: [Glycine cleavage system H]-N6-octanoyl-L-lysine => Dihydrolipoylprotein. [Glycine cleavage system H]-N6-octanoyl-L-lysine + [Fe-S] cluster scaffold protein carrying a [4Fe-4S]2+ cluster + 2 S-Adenosyl-L-methionine + 2 Reduced [2Fe-2S] ferredoxin + 8 H+ <=> Dihydrolipoylprotein + [Fe-S] cluster scaffold protein + 2 Hydrogen sulfide + 4 Fe2+ + 2 L-Methionine + 2 5'-Deoxyadenosine + 2 Oxidized [2Fe-2S] ferredoxin (R12424, EC 2.8.1.8). Catalysed by lipoyl synthase: BUM88_09155, BUM88_13335.

Glutathione biosynthesis, glutamate => glutathione (module M00118, complete in this genome)
Step 1: L-Glutamate => gamma-L-Glutamyl-L-cysteine. ATP + L-Glutamate + L-Cysteine <=> ADP + Orthophosphate + gamma-L-Glutamyl-L-cysteine (R00894, EC 6.3.2.2). Catalysed by glutamate---cysteine ligase: BUM88_19015.
Step 2: gamma-L-Glutamyl-L-cysteine => Glutathione. ATP + gamma-L-Glutamyl-L-cysteine + Glycine <=> ADP + Orthophosphate + Glutathione (R00497, EC 6.3.2.3). Catalysed by glutathione synthase: BUM88_18865.

Riboflavin biosynthesis, plants and bacteria, GTP => riboflavin/FMN/FAD (module M00125, partly present)
Step 1: GTP => 2,5-Diamino-6-(5-phospho-D-ribosylamino)pyrimidin-4(3H)-one. GTP + 4 H2O <=> Formate + 2,5-Diamino-6-(5-phospho-D-ribosylamino)pyrimidin-4(3H)-one + 2 Orthophosphate (R00425, EC 3.5.4.25). Catalysed by GTP cyclohydrolase II: BUM88_17520; 3,4-dihydroxy 2-butanone 4-phosphate synthase / GTP cyclohydrolase II: BUM88_19135.
Step 2: 2,5-Diamino-6-(5-phospho-D-ribosylamino)pyrimidin-4(3H)-one => 5-Amino-6-(5'-phosphoribosylamino)uracil. 2,5-Diamino-6-(5-phospho-D-ribosylamino)pyrimidin-4(3H)-one + H2O <=> 5-Amino-6-(5'-phosphoribosylamino)uracil + Ammonia (R03459, EC 3.5.4.26). Catalysed by diaminohydroxyphosphoribosylaminopyrimidine deaminase / 5-amino-6-(5-phosphoribosylamino)uracil reductase: BUM88_01025.
Step 3: 5-Amino-6-(5'-phosphoribosylamino)uracil => 5-Amino-6-(5'-phospho-D-ribitylamino)uracil. 5-Amino-6-(5'-phospho-D-ribitylamino)uracil + NADP+ <=> 5-Amino-6-(5'-phosphoribosylamino)uracil + NADPH + H+ (R03458, EC 1.1.1.193). Catalysed by diaminohydroxyphosphoribosylaminopyrimidine deaminase / 5-amino-6-(5-phosphoribosylamino)uracil reductase: BUM88_01025.
Step 4: 5-Amino-6-(5'-phospho-D-ribitylamino)uracil => 5-Amino-6-(1-D-ribitylamino)uracil. Reaction R07280. No gene is listed for this step.
Step 5: New starting compound: D-Ribulose 5-phosphate => L-3,4-Dihydroxybutan-2-one 4-phosphate. D-Ribulose 5-phosphate <=> L-3,4-Dihydroxybutan-2-one 4-phosphate + Formate (R07281, EC 4.1.99.12). Catalysed by 3,4-dihydroxy 2-butanone 4-phosphate synthase: BUM88_03915; 3,4-dihydroxy 2-butanone 4-phosphate synthase / GTP cyclohydrolase II: BUM88_19135.
Step 6: 5-Amino-6-(1-D-ribitylamino)uracil + L-3,4-Dihydroxybutan-2-one 4-phosphate => 6,7-Dimethyl-8-(D-ribityl)lumazine. 5-Amino-6-(1-D-ribitylamino)uracil + L-3,4-Dihydroxybutan-2-one 4-phosphate <=> 6,7-Dimethyl-8-(D-ribityl)lumazine + 2 H2O + Orthophosphate (R04457, EC 2.5.1.78). Catalysed by 6,7-dimethyl-8-ribityllumazine synthase: BUM88_19140.
Step 7: 6,7-Dimethyl-8-(D-ribityl)lumazine => Riboflavin. 2 6,7-Dimethyl-8-(D-ribityl)lumazine <=> Riboflavin + 5-Amino-6-(1-D-ribitylamino)uracil (R00066, EC 2.5.1.9). Catalysed by riboflavin synthase: BUM88_01035.
Step 8: Riboflavin => FMN. ATP + Riboflavin <=> ADP + FMN (R00549, EC 2.7.1.26). Catalysed by riboflavin kinase / FMN adenylyltransferase: BUM88_00030.
Step 9: FMN => FAD. ATP + FMN <=> Diphosphate + FAD (R00161, EC 2.7.7.2). Catalysed by riboflavin kinase / FMN adenylyltransferase: BUM88_00030.

Ubiquinone biosynthesis, prokaryotes, chorismate (+ polyprenyl-PP) => ubiquinol (module M00117, partly present)
Step 1: Chorismate <=> 4-Hydroxybenzoate. 4-Hydroxybenzoate + Pyruvate <=> Chorismate (R01302, EC 4.1.3.40). Catalysed by chorismate lyase: BUM88_13425, BUM88_14090.
Step 2: 4-Hydroxybenzoate + all-trans-Polyprenyl diphosphate => 4-Hydroxy-3-polyprenylbenzoate. all-trans-Polyprenyl diphosphate + 4-Hydroxybenzoate <=> 4-Hydroxy-3-polyprenylbenzoate + Diphosphate (R05000, EC 2.5.1.39). Catalysed by 4-hydroxybenzoate polyprenyltransferase: BUM88_13420, BUM88_14085.
Step 3: 4-Hydroxy-3-polyprenylbenzoate => 2-Polyprenylphenol. Reaction R04985. No gene is listed for this step.
Step 4: 2-Polyprenylphenol => 2-Polyprenyl-6-hydroxyphenol. 2-Polyprenylphenol + NADPH + H+ + Oxygen <=> 2-Polyprenyl-6-hydroxyphenol + NADP+ + H2O (R08768, EC 1.14.13.240). Catalysed by 2-polyprenylphenol 6-hydroxylase: BUM88_05045.
Step 5: 2-Polyprenyl-6-hydroxyphenol => 2-Polyprenyl-6-methoxyphenol. 2-Polyprenyl-6-hydroxyphenol + S-Adenosyl-L-methionine <=> 2-Polyprenyl-6-methoxyphenol + S-Adenosyl-L-homocysteine (R08769, EC 2.1.1.222). Catalysed by 2-polyprenyl-6-hydroxyphenyl methylase / 3-demethylubiquinone-9 3-methyltransferase: BUM88_00100.
Step 6: 2-Polyprenyl-6-methoxyphenol => 2-Methoxy-6-all-trans-polyprenyl-1,4-benzoquinol. 2-Polyprenyl-6-methoxyphenol + Oxygen <=> 2-Methoxy-6-all-trans-polyprenyl-1,4-benzoquinol + H2O (R12658, EC 1.14.13.-). Catalysed by 2-octaprenyl-6-methoxyphenol hydroxylase: BUM88_05040.
Step 7: 2-Methoxy-6-all-trans-polyprenyl-1,4-benzoquinol => 5-Methoxy-2-methyl-3-(all-trans-polyprenyl)benzene-1,4-diol. S-Adenosyl-L-methionine + 2-Methoxy-6-all-trans-polyprenyl-1,4-benzoquinol <=> S-Adenosyl-L-homocysteine + 5-Methoxy-2-methyl-3-(all-trans-polyprenyl)benzene-1,4-diol (R09737, EC 2.1.1.201). Catalysed by demethylmenaquinone methyltransferase / 2-methoxy-6-polyprenyl-1,4-benzoquinol methylase: BUM88_01695.
